# Nucleotide metabolism - Streptococcus acidominimus
KEGG pathway saco01232
Organism: Streptococcus acidominimus (Prokaryotes > Bacteria > Bacilli > Streptococcus)
Projected from a reference pathway through KEGG orthologs, so not all of it need apply to this organism.
Class: Pathway map

Guanine ribonucleotide biosynthesis, IMP => GDP,GTP (module M00050, partly present):
(1) IMP => Xanthosine 5'-phosphate. IMP + NAD+ + H2O <=> Xanthosine 5'-phosphate + NADH + H+ (R01130, EC 1.1.1.205). Catalysed by IMP dehydrogenase: guaB (SAME_02474).
(2) Xanthosine 5'-phosphate => GMP. ATP + Xanthosine 5'-phosphate + Ammonia <=> AMP + Diphosphate + GMP (R01230, EC 6.3.5.2). Catalysed by GMP synthase (glutamine-hydrolysing): guaA (SAME_01364). Alternatively: ATP + Xanthosine 5'-phosphate + L-Glutamine + H2O <=> AMP + Diphosphate + GMP + L-Glutamate (R01231, EC 6.3.5.2). Catalysed by GMP synthase (glutamine-hydrolysing): guaA.
(3) GMP <=> GDP. ATP + GMP <=> ADP + GDP (R00332, EC 2.7.4.8). Catalysed by guanylate kinase: gmk (SAME_01930).
(4) GDP <=> GTP. Reaction R00330. No gene is listed for this step.

Deoxyribonucleotide biosynthesis, ADP/GDP/CDP/UDP => dATP/dGTP/dCTP/dUTP (module M00053, partly present):
(1) ADP => dADP. dADP + Thioredoxin disulfide + H2O <=> Thioredoxin + ADP (R02017, EC 1.17.4.1). Catalysed by ribonucleoside-diphosphate reductase alpha chain: nrdE2 (SAME_00795); ribonucleoside-diphosphate reductase beta chain: nrdF (SAME_00794).
(2) dADP <=> dATP. Reaction R01137. No gene is listed for this step.
(3) New starting compound: GDP => dGDP. dGDP + Thioredoxin disulfide + H2O <=> GDP + Thioredoxin (R02019, EC 1.17.4.1). Catalysed by ribonucleoside-diphosphate reductase alpha chain: nrdE2; ribonucleoside-diphosphate reductase beta chain: nrdF.
(4) dGDP <=> dGTP. Reaction R01857. No gene is listed for this step.
(5) New starting compound: CDP => dCDP. dCDP + Thioredoxin disulfide + H2O <=> Thioredoxin + CDP (R02024, EC 1.17.4.1). Catalysed by ribonucleoside-diphosphate reductase alpha chain: nrdE2; ribonucleoside-diphosphate reductase beta chain: nrdF.
(6) dCDP <=> dCTP. Reaction R02326. No gene is listed for this step.
(7) New starting compound: UDP <=> dUDP. dUDP + Thioredoxin disulfide + H2O <=> Thioredoxin + UDP (R02018, EC 1.17.4.1). Catalysed by ribonucleoside-diphosphate reductase alpha chain: nrdE2; ribonucleoside-diphosphate reductase beta chain: nrdF.
(8) dUDP <=> dUTP. Reaction R02331. No gene is listed for this step.

Pyrimidine deoxyribonucleotide biosynthesis, UDP => dTTP (module M00938, partly present):
(1) UDP <=> dUDP. Reaction R02018 (nrdE2, nrdF), as in step 7 of module M00053.
(2) dUDP <=> dUTP. Reaction R02331. No gene is listed for this step.
(3) dUTP => dUMP. dUTP + H2O <=> dUMP + Diphosphate (R02100, EC 3.6.1.23). Catalysed by dUTP diphosphatase: dut (SAME_00307).
(4) dUMP => dTMP. dUMP + 5,10-Methylenetetrahydrofolate <=> Dihydrofolate + dTMP (R02101, EC 2.1.1.45). Catalysed by thymidylate synthase: thyA (SAME_01480).
(5) dTMP => dTDP. ATP + dTMP <=> ADP + dTDP (R02094, EC 2.7.4.9). Catalysed by dTMP kinase: tmk (SAME_00595).
(6) dTDP <=> dTTP. Reaction R02093. No gene is listed for this step.

Adenine ribonucleotide biosynthesis, IMP => ADP,ATP (module M00049, partly present):
(1) IMP => N6-(1,2-Dicarboxyethyl)-AMP. GTP + IMP + L-Aspartate <=> GDP + Orthophosphate + N6-(1,2-Dicarboxyethyl)-AMP (R01135, EC 6.3.4.4). Catalysed by adenylosuccinate synthase: purA (SAME_02162).
(2) N6-(1,2-Dicarboxyethyl)-AMP => AMP. N6-(1,2-Dicarboxyethyl)-AMP <=> Fumarate + AMP (R01083, EC 4.3.2.2). Catalysed by adenylosuccinate lyase: purB (SAME_00064).
(3) AMP <=> ADP. ATP + AMP <=> 2 ADP (R00127, EC 2.7.4.3). Catalysed by adenylate kinase: adk (SAME_02297).
(4) ADP <=> ATP. Reaction R00331. No gene is listed for this step.

Pyrimidine ribonucleotide biosynthesis, UMP => UDP/UTP,CDP/CTP (module M00052, partly present):
(1) UMP <=> UDP. ATP + UMP <=> ADP + UDP (R00158, EC 2.7.4.22). Catalysed by uridylate kinase: pyrH (SAME_00700).
(2) UDP <=> UTP. Reaction R00156. No gene is listed for this step.
(3) UTP => CTP. ATP + UTP + Ammonia <=> ADP + Orthophosphate + CTP (R00571, EC 6.3.4.2). Catalysed by CTP synthase: pyrG (SAME_00344). Alternatively: ATP + UTP + L-Glutamine + H2O <=> ADP + Orthophosphate + CTP + L-Glutamate (R00573, EC 6.3.4.2). Catalysed by CTP synthase: pyrG.
(4) CTP <=> CDP. Reaction R00570. No gene is listed for this step.

Guanine ribonucleotide degradation, GMP => Urate (module M00959, partly present):
(1) GMP => Guanosine. GMP + H2O <=> Guanosine + Orthophosphate (R01227, EC 3.1.3.5). Catalysed by 5'-nucleotidase: yhcR (SAME_02001).
(2) Guanosine <=> Guanine. Guanosine + Orthophosphate <=> Guanine + alpha-D-Ribose 1-phosphate (R02147, EC 2.4.2.1). Catalysed by purine-nucleoside phosphorylase: punA (SAME_01123); purine-nucleoside phosphorylase: deoD (SAME_01124).
(3) Guanine => Xanthine. Reaction R01676. No gene is listed for this step.
(4) Xanthine => Urate. Reaction R02103 or R02107. No gene is listed for this step.

Further reactions:
* IMP => Inosine. IMP + H2O <=> Inosine + Orthophosphate (R01126, EC 3.1.3.5). Catalysed by 5'-nucleotidase: yhcR.
* AMP => Adenosine. AMP + H2O <=> Adenosine + Orthophosphate (R00183, EC 3.1.3.5). Catalysed by 5'-nucleotidase: yhcR.
* Inosine <=> Hypoxanthine. Inosine + Orthophosphate <=> Hypoxanthine + alpha-D-Ribose 1-phosphate (R01863, EC 2.4.2.1). Catalysed by purine-nucleoside phosphorylase: punA; purine-nucleoside phosphorylase: deoD.
* Adenine <=> AMP. AMP + Diphosphate <=> Adenine + 5-Phospho-alpha-D-ribose 1-diphosphate (R00190, EC 2.4.2.7). Catalysed by adenine phosphoribosyltransferase: apt (SAME_00973).
* Hypoxanthine => IMP. IMP + Diphosphate <=> Hypoxanthine + 5-Phospho-alpha-D-ribose 1-diphosphate (R01132, EC 2.4.2.8). Catalysed by hypoxanthine phosphoribosyltransferase: hpt (SAME_00017).
* GMP => IMP. IMP + Ammonia + NADP+ <=> GMP + NADPH + H+ (R01134, EC 1.7.1.7). Catalysed by GMP reductase: guaC (SAME_01292).
* dGMP => Deoxyguanosine. dGMP + H2O <=> Deoxyguanosine + Orthophosphate (R01968, EC 3.1.3.5). Catalysed by 5'-nucleotidase: yhcR.
* Deoxyguanosine <=> Guanine. Deoxyguanosine + Orthophosphate <=> Guanine + 2-Deoxy-D-ribose 1-phosphate (R01969, EC 2.4.2.1). Catalysed by purine-nucleoside phosphorylase: punA; purine-nucleoside phosphorylase: deoD.
* Guanine => GMP. GMP + Diphosphate <=> Guanine + 5-Phospho-alpha-D-ribose 1-diphosphate (R01229, EC 2.4.2.22, 2.4.2.8). Catalysed by hypoxanthine phosphoribosyltransferase: hpt; xanthine phosphoribosyltransferase: xpt (SAME_01291).
* dGMP <=> dGDP. ATP + dGMP <=> ADP + dGDP (R02090, EC 2.7.4.8). Catalysed by guanylate kinase: gmk.
* Cytosine => Uracil. Cytosine + H2O <=> Uracil + Ammonia (R00974, EC 3.5.4.1). Catalysed by cytosine/creatinine deaminase: codA (SAME_00927).
* Uracil => UMP. UMP + Diphosphate <=> Uracil + 5-Phospho-alpha-D-ribose 1-diphosphate (R00966, EC 2.4.2.9). Catalysed by uracil phosphoribosyltransferase: upp (SAME_00585); pyrimidine operon attenuation protein / uracil phosphoribosyltransferase: pyrR (SAME_01514).
* UMP => Uridine. UMP + H2O <=> Uridine + Orthophosphate (R00963, EC 3.1.3.5). Catalysed by 5'-nucleotidase: yhcR.
* Uridine => UMP. ATP + Uridine <=> ADP + UMP (R00964, EC 2.7.1.48). Catalysed by uridine kinase: urk (SAME_00803).
* Uridine => UMP. GTP + Uridine <=> GDP + UMP (R00968, EC 2.7.1.48). Catalysed by uridine kinase: urk.
* Uridine <=> Uracil. Uridine + Orthophosphate <=> Uracil + alpha-D-Ribose 1-phosphate (R01876, EC 2.4.2.2, 2.4.2.3). Catalysed by pyrimidine-nucleoside phosphorylase: pdp (SAME_01180); uridine phosphorylase: udp (SAME_00135).
* CMP => Cytidine. CMP + H2O <=> Cytidine + Orthophosphate (R00511, EC 3.1.3.5). Catalysed by 5'-nucleotidase: yhcR.
* Cytidine => CMP. ATP + Cytidine <=> ADP + CMP (R00513, EC 2.7.1.48). Catalysed by uridine kinase: urk.
* CMP <=> CDP. ATP + CMP <=> ADP + CDP (R00512, EC 2.7.4.25). Catalysed by CMP/dCMP kinase: cmk (SAME_00841).
* Cytidine => CMP. GTP + Cytidine <=> GDP + CMP (R00517, EC 2.7.1.48). Catalysed by uridine kinase: urk.
* Cytidine => Uridine. Cytidine + H2O <=> Uridine + Ammonia (R01878, EC 3.5.4.5). Catalysed by cytidine deaminase: cdd (SAME_01182).
* Cytidine <=> Cytosine. Cytidine + Orthophosphate <=> Cytosine + alpha-D-Ribose 1-phosphate (R02296, EC 2.4.2.2). Catalysed by pyrimidine-nucleoside phosphorylase: pdp.
* dCMP => dUMP. dCMP + H2O <=> dUMP + Ammonia (R01663, EC 3.5.4.12). Catalysed by dCMP deaminase: comEB (SAME_00398).
* dUMP => dUDP. ATP + dUMP <=> ADP + dUDP (R02098, EC 2.7.4.9). Catalysed by dTMP kinase: tmk.
* dUMP => Deoxyuridine. dUMP + H2O <=> Deoxyuridine + Orthophosphate (R02102, EC 3.1.3.5). Catalysed by 5'-nucleotidase: yhcR.
* Deoxyuridine => dUMP. ATP + Deoxyuridine <=> ADP + dUMP (R02099, EC 2.7.1.21). Catalysed by thymidine kinase: tdk (SAME_01193).
* dCMP => Deoxycytidine. dCMP + H2O <=> Deoxycytidine + Orthophosphate (R01664, EC 3.1.3.5). Catalysed by 5'-nucleotidase: yhcR.
* dCMP <=> dCDP. ATP + dCMP <=> ADP + dCDP (R01665, EC 2.7.4.25). Catalysed by CMP/dCMP kinase: cmk.
* Deoxycytidine => Deoxyuridine. Deoxycytidine + H2O <=> Deoxyuridine + Ammonia (R02485, EC 3.5.4.5). Catalysed by cytidine deaminase: cdd.
* dTMP => Thymidine. dTMP + H2O <=> Thymidine + Orthophosphate (R01569, EC 3.1.3.5). Catalysed by 5'-nucleotidase: yhcR.
* Thymidine => dTMP. ATP + Thymidine <=> ADP + dTMP (R01567, EC 2.7.1.21). Catalysed by thymidine kinase: tdk.
* Thymidine <=> Thymine. Thymidine + Orthophosphate <=> Thymine + 2-Deoxy-D-ribose 1-phosphate (R01570, EC 2.4.2.2). Catalysed by pyrimidine-nucleoside phosphorylase: pdp.
* Adenosine <=> Adenine. Adenosine + Orthophosphate <=> Adenine + alpha-D-Ribose 1-phosphate (R01561, EC 2.4.2.1). Catalysed by purine-nucleoside phosphorylase: punA; purine-nucleoside phosphorylase: deoD.
* Xanthine => Xanthosine 5'-phosphate. Xanthosine 5'-phosphate + Diphosphate <=> Xanthine + 5-Phospho-alpha-D-ribose 1-diphosphate (R02142, EC 2.4.2.22, 2.4.2.8). Catalysed by hypoxanthine phosphoribosyltransferase: hpt; xanthine phosphoribosyltransferase: xpt.
* Xanthosine 5'-phosphate => Xanthosine. Xanthosine 5'-phosphate + H2O <=> Xanthosine + Orthophosphate (R02719, EC 3.1.3.5). Catalysed by 5'-nucleotidase: yhcR.
* Xanthosine <=> Xanthine. Xanthosine + Orthophosphate <=> Xanthine + alpha-D-Ribose 1-phosphate (R02297, EC 2.4.2.1). Catalysed by purine-nucleoside phosphorylase: punA; purine-nucleoside phosphorylase: deoD.
* ATP => dATP. ATP + Formate <=> dATP + CO2 + H2O (R11634, EC 1.1.98.6). Catalysed by ribonucleoside-triphosphate reductase (formate): nrdD_2 (SAME_02268).
* GTP => dGTP. GTP + Formate <=> dGTP + CO2 + H2O (R11633, EC 1.1.98.6). Catalysed by ribonucleoside-triphosphate reductase (formate): nrdD_2.
* UTP => dUTP. UTP + Formate <=> dUTP + CO2 + H2O (R11635, EC 1.1.98.6). Catalysed by ribonucleoside-triphosphate reductase (formate): nrdD_2.
* CTP => dCTP. CTP + Formate <=> dCTP + CO2 + H2O (R11636, EC 1.1.98.6). Catalysed by ribonucleoside-triphosphate reductase (formate): nrdD_2.
* XTP => Xanthosine 5'-phosphate. XTP + H2O <=> Xanthosine 5'-phosphate + Diphosphate (R02720, EC 3.6.1.66). Catalysed by XTP/dITP diphosphohydrolase: rdgB (SAME_02029).
* dITP => 2'-Deoxyinosine 5'-phosphate. dITP + H2O <=> 2'-Deoxyinosine 5'-phosphate + Diphosphate (R03531, EC 3.6.1.66). Catalysed by XTP/dITP diphosphohydrolase: rdgB.
* 2'-Deoxyinosine 5'-phosphate => Deoxyinosine. 2'-Deoxyinosine 5'-phosphate + H2O <=> Deoxyinosine + Orthophosphate (R12958, EC 3.1.3.5). Catalysed by 5'-nucleotidase: yhcR.
* Deoxyinosine <=> Hypoxanthine. Deoxyinosine + Orthophosphate <=> Hypoxanthine + 2-Deoxy-D-ribose 1-phosphate (R02748, EC 2.4.2.1). Catalysed by purine-nucleoside phosphorylase: punA; purine-nucleoside phosphorylase: deoD.
* dAMP <=> dADP. ATP + dAMP <=> ADP + dADP (R01547, EC 2.7.4.3). Catalysed by adenylate kinase: adk.
* dAMP => Deoxyadenosine. dAMP + H2O <=> Deoxyadenosine + Orthophosphate (R02088, EC 3.1.3.5). Catalysed by 5'-nucleotidase: yhcR.
* Deoxyadenosine <=> Adenine. Deoxyadenosine + Orthophosphate <=> Adenine + 2-Deoxy-D-ribose 1-phosphate (R02557, EC 2.4.2.1). Catalysed by purine-nucleoside phosphorylase: punA; purine-nucleoside phosphorylase: deoD.
